PWY-8184 in an organism or community that the file does not name
Subsystem of MGYG000318321.gff (ParkinsonLab/ChickenGIT_modeling), a genome-scale metabolic model of an organism or community that the file does not name. It holds 3 reactions and 1 gene.

1. L-Leucine:2-oxoglutarate aminotransferase (rxn00806_c0), EC 2.6.1.42
   2-Oxoglutarate + L-Leucine <=> L-Glutamate + 4MOP  (cytosol)
   Genes: MGYG000318321_23_1347_325

2. L-Valine:2-oxoglutarate aminotransferase (rxn00903_c0), EC 2.6.1.42
   2-Oxoglutarate + L-Valine <=> L-Glutamate + 3-Methyl-2-oxobutanoate  (cytosol)
   Genes: MGYG000318321_23_1347_325

3. L-Isoleucine:2-oxoglutarate aminotransferase (rxn01575_c0), EC 2.6.1.42
   2-Oxoglutarate + L-Isoleucine <=> L-Glutamate + 3MOP  (cytosol)
   Genes: MGYG000318321_23_1347_325